One subsystem of BO (cumbof/muODE), a genome-scale metabolic model of an organism or community that the file does not name: 5 reactions and 3 genes.

1. (R)-4'-Phosphopantothenate:L-cysteine ligase, EC 6.3.2.5
   CTP + L-Cysteine + 4-phosphopantothenate -> 2 H+ + PPi + CMP + (R)-4'-Phosphopantothenoyl-L-cysteine  (cytosol)
   Genes: CP012938_1_1370
   KEGG R04231; MetaNetX MNXR103119

2. N-[(R)-4'-Phosphopantothenoyl]-L-cysteine carboxy-lyase, EC 4.1.1.36
   H+ + (R)-4'-Phosphopantothenoyl-L-cysteine -> CO2 + Phosphopantetheine  (cytosol)
   Genes: CP012938_1_1370
   KEGG R03269; MetaNetX MNXR103098

3. ATP:pantetheine-4'-phosphate adenylyltransferase, EC 2.7.7.3
   ATP + Phosphopantetheine <-> Dephospho-CoA + PPi  (cytosol)
   Genes: CP012938_1_3001
   KEGG R03035; MetaNetX MNXR95892

4. ATP:dephospho-CoA 3'-phosphotransferase, EC 2.7.1.24
   ATP + Dephospho-CoA -> H+ + ADP + CoA  (cytosol)
   Genes: CP012938_1_4706
   KEGG R00130; MetaNetX MNXR97762

5. (R)-4'-Phosphopantothenate:L-cysteine ligase, EC 6.3.2.5
   ATP + L-Cysteine + 4-phosphopantothenate -> 2 H+ + AMP + PPi + (R)-4'-Phosphopantothenoyl-L-cysteine  (cytosol)
   Genes: CP012938_1_1370
   KEGG R04230; MetaNetX MNXR103120

Genes: CP012938_1_4706, CP012938_1_3001, CP012938_1_1370

Subsystem: coenzyme A biosynthesis I (prokaryotic)